One subsystem of Roseibium_suaedae (AuReMe/HoloInteract), a genome-scale metabolic model of Roseibium suaedae: 5 reactions and 9 genes.

1. histidine ammonia-lyase
   L-histidine -> ammonium + urocanate  (cytosol)
   Genes: BUA94_RS14675

2. urocanate hydratase
   urocanate + H2O -> 4-imidazolone-5-propanoate  (cytosol)
   Genes: BUA94_RS14665

3. imidazolonepropionase
   4-imidazolone-5-propanoate + H2O -> N-formimino-L-glutamate  (cytosol)
   Genes: BUA94_RS14680

4. formimidoylglutamate deiminase
   H2O + N-formimino-L-glutamate -> ammonium + N-formyl-L-glutamate  (cytosol)
   Genes: BUA94_RS14685

5. N-formylglutamate deformylase
   N-formyl-L-glutamate + H2O -> L-glutamate + formate  (cytosol)
   Genes: (BUA94_RS13215) or (BUA94_RS02520) or (BUA94_RS13255) or (BUA94_RS14670) or (BUA94_RS00230)

Subsystem: L-histidine degradation II